Transport in Anaerostipes sp. 494a
Subsystem of 1261636.0 (lanl/friendlyNets), a genome-scale metabolic model of Anaerostipes sp. 494a. It holds 82 reactions and 95 genes.
The model file names no subsystems; reactions are grouped by the subsystem or pathway that their identifiers have in BiGG, VMH, KEGG or MetaCyc, so a group may be only a fragment of its pathway.

1. L-methionine R-oxide transport via ABC system (rxn05614_c0)
   L-methionine R-oxide [extracellular space] + H2O [cytosol] + ATP [cytosol] → L-methionine R-oxide [cytosol] + ADP [cytosol] + Phosphate [cytosol] + H+ [cytosol]
   Genes: WP_075760414.1 and (WP_075760412.1 or WP_075760411.1 or WP_075759677.1)

2. Lead (Pb+2) ABC transporter (rxn10344_c0)
   Pb [cytosol] + H2O [cytosol] + ATP [cytosol] → Pb [extracellular space] + ADP [cytosol] + Phosphate [cytosol] + H+ [cytosol]
   Genes: WP_075760227.1 or WP_075758577.1

3. salicin transport via PEP:Pyr PTS (rxn05647_c0)
   Salicin [extracellular space] + Phosphoenolpyruvate [cytosol] ⇌ Salicin-6P [cytosol] + Pyruvate [cytosol]
   Genes: WP_075758991.1 and WP_075759806.1

4. D-glucosamine transport via PEP:Pyr PTS (rxn05569_c0)
   GLUM [extracellular space] + Phosphoenolpyruvate [cytosol] ⇌ D-Glucosamine phosphate [cytosol] + Pyruvate [cytosol]
   Genes: WP_075758991.1

5. D-fructose transport via PEP:Pyr PTS (rxn05560_c0)
   D-Fructose [extracellular space] + Phosphoenolpyruvate [cytosol] ⇌ D-fructose-1-phosphate [cytosol] + Pyruvate [cytosol]
   Genes: WP_075758425.1 or WP_075758425.1 or WP_075758425.1 or WP_075758991.1

6. mannitol transport via PEP:Pyr PTS (rxn05617_c0)
   D-Mannitol [extracellular space] + Phosphoenolpyruvate [cytosol] ⇌ D-mannitol-1-phosphate [cytosol] + Pyruvate [cytosol]
   Genes: WP_075760233.1 or WP_075760359.1 or WP_075758647.1 or WP_075760050.1 or WP_075759744.1 or WP_075758647.1 or WP_075760359.1 or WP_075758991.1 or WP_075760233.1 or WP_075760359.1 or WP_075758647.1 or WP_075760050.1

7. maltose transport via PEP:Pyr PTS (rxn05607_c0)
   Maltose [extracellular space] + Phosphoenolpyruvate [cytosol] ⇌ maltose-6-phosphate [cytosol] + Pyruvate [cytosol]
   Genes: WP_075759953.1 or WP_075759953.1 or WP_202816899.1 or WP_075758991.1 or WP_202816899.1

8. sucrose transport via PEP:Pyr PTS (rxn05655_c0)
   Sucrose [extracellular space] + Phosphoenolpyruvate [cytosol] ⇌ 6-Phosphosucrose [cytosol] + Pyruvate [cytosol]
   Genes: WP_075760352.1 or WP_075760352.1 or WP_075760352.1 or (WP_075759354.1 and WP_075759354.1 and WP_075758991.1)

9. Galactitol transport via PEP:Pyr PTS (rxn05567_c0)
   Dulcose [extracellular space] + Phosphoenolpyruvate [cytosol] ⇌ Galactitol 1-phosphate [cytosol] + Pyruvate [cytosol]
   Genes: WP_075759969.1 or WP_075759970.1 or WP_083638405.1 or WP_075758991.1

10. N-Acetyl-D-glucosamine transport via PEP:Pyr PTS (rxn05485_c0)
   N-Acetyl-D-glucosamine [extracellular space] + Phosphoenolpyruvate [cytosol] ⇌ Pyruvate [cytosol] + N-Acetyl-D-glucosamine 6-phosphate [cytosol]
   Genes: WP_075758991.1

11. arbutin transport via PEP:Pyr PTS (rxn05501_c0)
   Ursin [extracellular space] + Phosphoenolpyruvate [cytosol] ⇌ Arbutin-6P [cytosol] + Pyruvate [cytosol]
   Genes: WP_075758991.1 and WP_075759806.1

12. Lactose transport via PEP:Pyr PTS (rxn10865_c0)
   LACT [extracellular space] + Phosphoenolpyruvate [cytosol] ⇌ Lactose-6-phosphate [cytosol] + Pyruvate [cytosol]
   Genes: WP_075759185.1 or WP_075759185.1

13. Fructose transport via PEP:Pyr PTS (f6p generating) (periplasm) (rxn08535_c0)
   Phosphoenolpyruvate [cytosol] + D-Fructose [extracellular space] ⇌ Pyruvate [cytosol] + D-fructose-6-phosphate [cytosol]
   Genes: WP_075759235.1 or WP_075759234.1 or WP_202816902.1 or WP_075759233.1

14. D-sorbitol transport via PEP:Pyr PTS (periplasm) (rxn09242_c0)
   Sorbitol [extracellular space] + Phosphoenolpyruvate [cytosol] ⇌ Pyruvate [cytosol] + Sorbitol 6-phosphate [cytosol]
   Genes: WP_075758937.1 or WP_075758991.1 or WP_075758937.1 or WP_083638263.1 or WP_075760335.1 or WP_075758938.1

15. D-mannose transport via PEP:Pyr PTS (rxn05610_c0)
   D-Mannose [extracellular space] + Phosphoenolpyruvate [cytosol] ⇌ D-mannose-6-phosphate [cytosol] + Pyruvate [cytosol]
   Genes: WP_075759910.1 or WP_075760438.1 or WP_075759909.1 or WP_075760437.1 or WP_075759908.1 or WP_075759909.1 or WP_075760437.1 or WP_075759908.1 or WP_075759235.1 or WP_075758991.1 or WP_075759234.1 or WP_202816902.1 or WP_075759233.1 or WP_075760439.1 or WP_075759910.1

16. D-glucose transport via PEP:Pyr PTS (rxn05226_c0)
   D-Glucose [extracellular space] + Phosphoenolpyruvate [cytosol] ⇌ Pyruvate [cytosol] + D-glucose-6-phosphate [cytosol]
   Genes: WP_075758991.1 or WP_202816899.1 or WP_202816899.1 or WP_006568975.1 or WP_075759509.1 or WP_075760441.1 or WP_075760030.1 or WP_242946338.1 or WP_075760582.1 or WP_242946337.1 or WP_075760216.1

17. trehalose transport via PEP:Pyr PTS (rxn02005_c0)
   TRHL [extracellular space] + Phosphoenolpyruvate [cytosol] ⇌ Trehalose 6-phosphate [cytosol] + Pyruvate [cytosol]
   Genes: WP_075758991.1

18. Na+/Proline-L symporter (rxn05221_c0)
   L-Proline [extracellular space] + Na+ [extracellular space] ⇌ L-Proline [cytosol] + Na+ [cytosol]
   Genes: WP_075760374.1

19. Cadmium-translocating P-type ATPase (rxn05516_c0), EC 3.6.3.3, 3.6.3.46, 3.A.3.-.-
   Cd2+ [cytosol] + H2O [cytosol] + ATP [cytosol] → Cd2+ [extracellular space] + ADP [cytosol] + Phosphate [cytosol] + H+ [cytosol]
   Genes: WP_075760227.1 or WP_075758577.1

20. Na+/glutamate symport (rxn05298_c0)
   L-Glutamate [extracellular space] + Na+ [extracellular space] ⇌ L-Glutamate [cytosol] + Na+ [cytosol]
   Genes: WP_075759555.1

21. calcium transport in/out via proton antiporter (rxn05514_c0), EC 2.A.19.-.-
   Ca2+ [cytosol] + H+ [extracellular space] ⇌ Ca2+ [extracellular space] + H+ [cytosol]
   Genes: WP_075758721.1 or WP_075760397.1

22. chromate transport out via proton antiport (rxn05526_c0), EC 2.A.51.-.-
   chromate [cytosol] + H+ [extracellular space] ⇌ chromate [extracellular space] + H+ [cytosol]
   Genes: WP_075759093.1 or WP_075760519.1

23. Ammonia transport via diffusion (rxn05466_c0)
   NH3 [extracellular space] ⇌ NH3 [cytosol]
   Genes: WP_075759295.1

24. hexanesulfonate transport via ABC system (rxn05585_c0)
   hexanesulfonate [extracellular space] + H2O [cytosol] + ATP [cytosol] → hexanesulfonate [cytosol] + ADP [cytosol] + Phosphate [cytosol] + H+ [cytosol]
   Genes: WP_075760237.1

25. phosphate-transporting ATPase (rxn05145_c0), EC 3.6.3.27, 3.A.1.7.-, 7.3.2.1
   Phosphate [extracellular space] + H2O [cytosol] + ATP [cytosol] → ADP [cytosol] + 2 Phosphate [cytosol] + H+ [cytosol]
   Genes: WP_075759315.1 or WP_075760392.1 or WP_075758376.1 or WP_075759146.1 or WP_075759316.1 or WP_075759317.1 or WP_075759318.1

26. nonpolar-amino-acid-transporting ATPase (rxn05219_c0), EC 3.6.3.22
   L-Methionine [extracellular space] + H2O [cytosol] + ATP [cytosol] → L-Methionine [cytosol] + ADP [cytosol] + Phosphate [cytosol] + H+ [cytosol]
   Genes: (WP_075760414.1 and (WP_075760412.1 or WP_075760411.1 or WP_075759677.1)) or WP_075760413.1

27. ATP phosphohydrolase (polar-amino-acid-importing) (rxn05164_c0), EC 3.6.3.21
   L-Histidine [extracellular space] + H2O [cytosol] + ATP [cytosol] → L-Histidine [cytosol] + ADP [cytosol] + Phosphate [cytosol] + H+ [cytosol]
   Genes: WP_075759547.1

28. melibiose transport in via symport (rxn05612_c0)
   Melibiose [extracellular space] + H+ [extracellular space] ⇌ Melibiose [cytosol] + H+ [cytosol]
   Genes: WP_075759181.1

29. ethanesulfonate transport via ABC system (rxn05552_c0)
   ethanesulfonate [extracellular space] + H2O [cytosol] + ATP [cytosol] → ethanesulfonate [cytosol] + ADP [cytosol] + Phosphate [cytosol] + H+ [cytosol]
   Genes: WP_075760237.1

30. ATP phosphohydrolase (taurine-importing) (rxn05172_c0), EC 3.6.3.36, 3.A.1.17.-
   Taurine [extracellular space] + H2O [cytosol] + ATP [cytosol] → Taurine [cytosol] + ADP [cytosol] + Phosphate [cytosol] + H+ [cytosol]
   Genes: WP_075760237.1 or WP_075760184.1 or WP_083638426.1

31. spermidine transport via ABC system (rxn05175_c0), EC 3.6.3.31
   Spermidine [extracellular space] + H2O [cytosol] + ATP [cytosol] → Spermidine [cytosol] + ADP [cytosol] + Phosphate [cytosol] + H+ [cytosol]
   Genes: WP_075759889.1 or WP_075759890.1 or WP_075759891.1

32. D-methionine transport via ABC system (rxn05183_c0), EC 7.4.2.j
   D-Methionine [extracellular space] + H2O [cytosol] + ATP [cytosol] → D-Methionine [cytosol] + ADP [cytosol] + Phosphate [cytosol] + H+ [cytosol]
   Genes: WP_075760414.1 and (WP_075760412.1 or WP_075760411.1 or WP_075759677.1)

33. L-alanine transport in via proton symport (rxn05496_c0)
   L-Alanine [extracellular space] + H+ [extracellular space] ⇌ L-Alanine [cytosol] + H+ [cytosol]
   Genes: WP_083638231.1

34. Alanine-Sodium symporter (rxn05215_c0)
   L-Alanine [extracellular space] + Na+ [extracellular space] ⇌ L-Alanine [cytosol] + Na+ [cytosol]
   Genes: WP_083638231.1

35. ATP phosphohydrolase (polar-amino-acid-importing) (rxn05151_c0), EC 3.6.3.21
   L-Lysine [extracellular space] + H2O [cytosol] + ATP [cytosol] → ADP [cytosol] + Phosphate [cytosol] + L-Lysine [cytosol] + H+ [cytosol]
   Genes: WP_075759547.1 or WP_075759676.1

36. putrescine transport via ABC system (rxn05163_c0), EC 3.6.3.31
   Putrescine [extracellular space] + H2O [cytosol] + ATP [cytosol] → ADP [cytosol] + Phosphate [cytosol] + H+ [cytosol] + Putrescine [cytosol]
   Genes: WP_075759889.1 or WP_075759890.1 or WP_075759891.1

37. Xanthine ion-coupled transport (rxn05202_c0), EC 2.A.40.-.-
   XAN [extracellular space] + H+ [extracellular space] ⇌ XAN [cytosol] + H+ [cytosol]
   Genes: WP_075759573.1 or WP_075759581.1

38. riboflavin transport in via proton symport (rxn05645_c0)
   Riboflavin [extracellular space] + H+ [extracellular space] ⇌ H+ [cytosol] + Riboflavin [cytosol]
   Genes: WP_075759140.1

39. D-alanine transport via proton symport (rxn05494_c0), EC 2.A.3.1.-
   D-Alanine [extracellular space] + H+ [extracellular space] ⇌ H+ [cytosol] + D-Alanine [cytosol]
   Genes: WP_083638231.1

40. iron (II) transport via diffusion (extracellular to periplasm) (rxn08475_c0)
   Fe2+ [cytosol] ⇌ Fe2+ [extracellular space]
   Genes: WP_075760016.1 or WP_083638409.1 or WP_075758628.1

41. Isethionate transport via ABC system (rxn05594_c0)
   Isethionate [extracellular space] + H2O [cytosol] + ATP [cytosol] → Isethionate [cytosol] + ADP [cytosol] + Phosphate [cytosol] + H+ [cytosol]
   Genes: WP_075760237.1

42. butanesulfonate transport via ABC system (rxn05512_c0)
   butanesulfonate [extracellular space] + H2O [cytosol] + ATP [cytosol] → butanesulfonate [cytosol] + ADP [cytosol] + Phosphate [cytosol] + H+ [cytosol]
   Genes: WP_075760237.1

43. Proton sodium antiport (rxn05209_c0)
   H+ [cytosol] + Na+ [extracellular space] ⇌ H+ [extracellular space] + Na+ [cytosol]
   Genes: WP_075758981.1 or WP_075758903.1 or WP_075758981.1 or WP_075758903.1 or WP_075758721.1 or WP_075760397.1

44. cobalt (Co+2) transport via diffusion (extracellular to periplasm) (rxn08241_c0)
   Co2+ [cytosol] ⇌ Co2+ [extracellular space]
   Genes: WP_075760518.1 or WP_075760429.1 or WP_230973553.1

45. L-methionine S-oxide transport via ABC system (rxn05613_c0)
   L-Methionine S-oxide [extracellular space] + H2O [cytosol] + ATP [cytosol] → L-Methionine S-oxide [cytosol] + ADP [cytosol] + Phosphate [cytosol] + H+ [cytosol]
   Genes: WP_075760414.1 and (WP_075760412.1 or WP_075760411.1 or WP_075759677.1)

46. Mercury (Hg+2) ABC transporter (periplasm) (rxn08715_c0)
   Hg2+ [cytosol] + H2O [cytosol] + ATP [cytosol] → Hg2+ [extracellular space] + ADP [cytosol] + Phosphate [cytosol] + H+ [cytosol]
   Genes: WP_075760227.1 or WP_075758577.1

47. cysteate transport via ABC system (rxn05599_c0)
   L-Cysteate [extracellular space] + H2O [cytosol] + ATP [cytosol] → L-Cysteate [cytosol] + ADP [cytosol] + Phosphate [cytosol] + H+ [cytosol]
   Genes: WP_075760237.1

48. phosphate transport in/out via three Na+ symporter (rxn05313_c0), EC 2.A.58.-.-
   Phosphate [extracellular space] + 3 Na+ [extracellular space] ⇌ Phosphate [cytosol] + 3 Na+ [cytosol]
   Genes: WP_075759869.1 or WP_075759027.1 or WP_075758356.1

49. MOPS transport via ABC system (rxn05620_c0)
   MOPS [extracellular space] + H2O [cytosol] + ATP [cytosol] → MOPS [cytosol] + ADP [cytosol] + Phosphate [cytosol] + H+ [cytosol]
   Genes: WP_075760237.1

50. sulfoacetate transport via ABC system (rxn05656_c0)
   Sulfoacetate [extracellular space] + H2O [cytosol] + ATP [cytosol] → Sulfoacetate [cytosol] + ADP [cytosol] + Phosphate [cytosol] + H+ [cytosol]
   Genes: WP_075760237.1

51. sulfate transport in via proton symport (rxn05651_c0), EC 2.A.53.-.-
   Sulfate [extracellular space] + H+ [extracellular space] ⇌ Sulfate [cytosol] + H+ [cytosol]
   Genes: WP_075759546.1

52. Biotin ABC transporter (rxn05223_c0)
   BIOT [extracellular space] + H2O [cytosol] + ATP [cytosol] → ADP [cytosol] + Phosphate [cytosol] + H+ [cytosol] + BIOT [cytosol]
   Genes: WP_075758961.1 or WP_083638353.1

53. methanesulfonate transport via ABC system (rxn05621_c0)
   methanesulfonate [extracellular space] + H2O [cytosol] + ATP [cytosol] → methanesulfonate [cytosol] + ADP [cytosol] + Phosphate [cytosol] + H+ [cytosol]
   Genes: WP_075760237.1

54. Uracil permease (rxn05197_c0), EC 2.A.40.-.-
   Uracil [extracellular space] + H+ [extracellular space] ⇌ H+ [cytosol] + Uracil [cytosol]
   Genes: WP_075759573.1

55. ATP phosphohydrolase (polar-amino-acid-importing) (rxn05155_c0), EC 3.6.3.21, 7.4.2.1
   L-Glutamine [extracellular space] + H2O [cytosol] + ATP [cytosol] → ADP [cytosol] + Phosphate [cytosol] + L-Glutamine [cytosol] + H+ [cytosol]
   Genes: WP_075760431.1 or WP_075759495.1

56. Potassium uptake (rxn05206_c0), EC 1.A.1.-.-
   K+ [extracellular space] ⇌ K+ [cytosol]
   Genes: WP_075758878.1 or WP_075758528.1

57. 2-Aminoethylphosphonate transport via ABC system (rxn30453_c0)
   Ciliatine [extracellular space] + H2O [cytosol] + ATP [cytosol] → ADP [cytosol] + Phosphate [cytosol] + H+ [cytosol] + Ciliatine [cytosol]
   Genes: WP_075760365.1 or WP_075760366.1 or WP_192846108.1

58. Chloride/proton antiport (rxn08233_c0)
   2 Cl- [extracellular space] + H+ [cytosol] ⇌ 2 Cl- [cytosol] + H+ [extracellular space]
   Genes: WP_075759302.1

59. H2Ot5 (rxn05319_c0)
   H2O [cytosol] → H2O [extracellular space]

60. ATP phosphohydrolase (ferric-ion-transporting) (rxn05195_c0), EC 3.6.3.30, 7.2.2.e
   fe3 [extracellular space] + H2O [cytosol] + ATP [cytosol] → fe3 [cytosol] + ADP [cytosol] + Phosphate [cytosol] + H+ [cytosol]

61. O2 transport via diffusion (rxn05468_c0)
   O2 [extracellular space] ⇌ O2 [cytosol]

62. CO2 transporter via diffusion (rxn05467_c0)
   CO2 [extracellular space] ⇌ CO2 [cytosol]

63. Transport of 7,8-diaminononanoate, extracellular (rxn09689_c0)
   7-8-Diaminononanoate [cytosol] + H+ [cytosol] → H+ [extracellular space] + 7-8-Diaminononanoate [extracellular space]

64. S-adenosylmethionine permease SAM3 (rxn09696_c0)
   S-Adenosyl-L-methionine [extracellular space] + H+ [extracellular space] → S-Adenosyl-L-methionine [cytosol] + H+ [cytosol]

65. Dephospho-CoA transporter (rxn13781_c0)
   2 H+ [extracellular space] + Dephospho-CoA [extracellular space] → 2 H+ [cytosol] + Dephospho-CoA [cytosol]

66. Heme transport via ABC system (rxn05148_c0)
   H2O [cytosol] + ATP [cytosol] + Heme [extracellular space] → ADP [cytosol] + Phosphate [cytosol] + Heme [cytosol] + H+ [cytosol]

67. Thiamine transporter (rxn09657_c0)
   H+ [extracellular space] + Thiamin [extracellular space] → H+ [cytosol] + Thiamin [cytosol]

68. ZN2t4 (rxn05315_c0)
   Zn2+ [extracellular space] + H+ [cytosol] + K+ [cytosol] → Zn2+ [cytosol] + H+ [extracellular space] + K+ [extracellular space]

69. manganese transport in via proton symport (rxn05618_c0), EC 2.A.55.-.-
   Mn2+ [extracellular space] + H+ [extracellular space] → Mn2+ [cytosol] + H+ [cytosol]

70. Transport of 8-amino-7-oxononanoate, extracellular (rxn09701_c0)
   H+ [extracellular space] + 8-Amino-7-oxononanoate [extracellular space] → H+ [cytosol] + 8-Amino-7-oxononanoate [cytosol]

71. 1,2 diacylglycerol transport via flipping (periplasm to cytoplasm, n-C18:0) (rxn07917_c0)
   1,2-Diacyl-sn-glycerol dioctadecanoyl [extracellular space] → 1,2-Diacyl-sn-glycerol dioctadecanoyl [cytosol]

72. Reduced glutathione via ABC system (periplasm) (rxn08676_c0), EC 7.4.2.i
   H2O [cytosol] + ATP [cytosol] + GSH [extracellular space] → ADP [cytosol] + Phosphate [cytosol] + GSH [cytosol] + H+ [cytosol]

73. TRANS-RXNBWI-115525 (rxn29260_c0)
   H+ [cytosol] + fe3 [extracellular space] → H+ [extracellular space] + fe3 [cytosol]

74. ornithine transport via ABC system (rxn05156_c0), EC 3.6.3.21
   H2O [cytosol] + Ornithine [extracellular space] + ATP [cytosol] → Ornithine [cytosol] + ADP [cytosol] + Phosphate [cytosol] + H+ [cytosol]
   Genes: WP_075759547.1 or WP_075759676.1

75. arginine/ornithine antiporter (periplasm) (rxn08153_c0)
   L-Arginine [extracellular space] + Ornithine [cytosol] ⇌ L-Arginine [cytosol] + Ornithine [extracellular space]
   Genes: WP_242946330.1

76. Copper transport via ABC system (rxn10481_c0)
   Cu2+ [extracellular space] + H2O [cytosol] + ATP [cytosol] → Cu2+ [cytosol] + ADP [cytosol] + Phosphate [cytosol] + H+ [cytosol]
   Genes: WP_075760227.1 or WP_075758577.1

77. Copper-transporting ATPase (rxn05528_c0), EC 3.6.3.-, 3.6.3.4, 3.A.3.-.-
   H2O [cytosol] + ATP [cytosol] + Cu2+ [cytosol] → ADP [cytosol] + Phosphate [cytosol] + Cu2+ [extracellular space] + H+ [cytosol]
   Genes: WP_075760227.1 or WP_075758577.1

78. magnesium transport in/out via permease (no H+) (rxn05616_c0), EC 1.A.35.-.-
   Mg [cytosol] ⇌ Mg [extracellular space]
   Genes: WP_075760518.1 or WP_075760429.1 or WP_230973553.1

79. Mg2+-importing ATPase (rxn08924_c0), EC 3.6.3.2, 7.2.2.m
   H2O [cytosol] + ATP [cytosol] + Mg [extracellular space] → ADP [cytosol] + Phosphate [cytosol] + H+ [cytosol] + Mg [cytosol]

80. magnesium (Mg+2) transport in/out via proton antiport (periplasm) (rxn08921_c0)
   2 H+ [cytosol] + Mg [extracellular space] → 2 H+ [extracellular space] + Mg [cytosol]

81. cytochrome-aa oxidase (2 protons translocated) (rxn14424_c0)
   cytochrome-aa-red [cytosol] + 0.5 O2 [cytosol] + 4 H+ [cytosol] → cytochrome-aa-ox [cytosol] + H2O [cytosol] + 2 H+ [extracellular space]

82. cytochrome-aa reductase (menaquinol: 2 protons) (rxn14423_c0)
   Menaquinol 8 [cytosol] + cytochrome-aa-ox [cytosol] → 2 H+ [extracellular space] + Menaquinone 8 [cytosol] + cytochrome-aa-red [cytosol]

Genes: WP_075759547.1, WP_075759676.1, WP_075760414.1, WP_075760412.1, WP_075760411.1, WP_075759677.1, WP_075760227.1, WP_075758577.1, WP_075758991.1, WP_075759806.1, WP_075760374.1, WP_075758425.1, WP_075759555.1, WP_075758721.1, WP_075760397.1, WP_075760233.1, WP_075760359.1, WP_075758647.1, WP_075760050.1, WP_075759744.1, WP_075759093.1, WP_075760519.1, WP_075759295.1, WP_242946330.1, WP_075760237.1, WP_075759953.1, WP_202816899.1, WP_075759315.1, WP_075760392.1, WP_075758376.1, WP_075759146.1, WP_075759316.1, WP_075759317.1, WP_075759318.1, WP_075760413.1, WP_075760352.1, WP_075759354.1, WP_075759181.1, WP_075759969.1, WP_075759970.1, WP_083638405.1, WP_075760184.1, WP_083638426.1, WP_075759889.1, WP_075759890.1, WP_075759891.1, WP_083638231.1, WP_075759185.1, WP_075759573.1, WP_075759581.1, WP_075759235.1, WP_075759234.1, WP_202816902.1, WP_075759233.1, WP_075759140.1, WP_075758937.1, WP_083638263.1, WP_075760335.1, WP_075758938.1, WP_075759910.1, WP_075760438.1, WP_075759909.1, WP_075760437.1, WP_075759908.1, WP_075760439.1, WP_075760016.1, WP_083638409.1, WP_075758628.1, WP_075758981.1, WP_075758903.1, WP_075760518.1, WP_075760429.1, WP_230973553.1, WP_006568975.1, WP_075759509.1, WP_075760441.1, WP_075760030.1, WP_242946338.1, WP_075760582.1, WP_242946337.1, WP_075760216.1, WP_075759869.1, WP_075759027.1, WP_075758356.1, WP_075759546.1, WP_075758961.1, WP_083638353.1, WP_075760431.1, WP_075759495.1, WP_075758878.1, WP_075758528.1, WP_075760365.1, WP_075760366.1, WP_192846108.1, WP_075759302.1